Tetrahydrobiopterin metabolism in Salmonella enterica subsp enterica serovar Newport str CVM 4176
Subsystem of AGORA2 Salmonella enterica subsp enterica serovar Newport str CVM 4176, a genome-scale metabolic model of Salmonella enterica subsp enterica serovar Newport str CVM 4176, version 2.01. It holds 3 reactions and 2 genes.

reaction | equation | compartment | EC | gene rule | PMID
6, 7-Dihydropteridine Reductase | 6,7-dihydrobiopterin + H+ + NADH => NAD+ + 5,6,7,8-tetrahydrobiopterin | cytosol | 1.5.1.34 | SEEN176_RS28805 | -
GTP Cyclohydrolase I | GTP + H2O => 7,8-dihydroneopterin 3-triphosphate(4-) + Formate + H+ | cytosol | 3.5.4.16 | 859197.3.2648_1.peg | -
NADPH:6, 7-Dihydropteridine Oxidoreductase Ec:1.5.1.34 | 6,7-dihydrobiopterin + H+ + NADPH => NADP+ + 5,6,7,8-tetrahydrobiopterin | cytosol | - | SEEN176_RS28805 | -